One subsystem of Model Exported from COBRA Toolbox (emilpaulitz/PCM), a genome-scale metabolic model of an organism or community that the file does not name: 3 reactions and 5 genes.

1. chorismate:L-glutamine aminotransferase; 2.6.1.85
   Glutamine + H+, proton + Chorismate + 10.8875 prot_G00565 -> Glutamate + 4-Amino-4-deoxychorismate  (chloroplast)
   Genes: ATAre_1_2G27540
   Rhea 11672, 11673; KEGG R01716; MetaNetX MNXR95440

2. 4-amino-4-deoxychorismate pyruvate-lyase; 4.1.3.38
   4-Amino-4-deoxychorismate + 0.561127 prot_G00564 + 0.532225 prot_G01204 + 0.242813 prot_G01543 -> Pyruvate + H+, proton + 4-Aminobenzoate; p-ABA  (chloroplast)
   Genes: ATAre_1_2G28230 and ATAre_1_5G14430 and ATAre_1_5G55670
   Rhea 16201, 16202; KEGG R05553; MetaNetX MNXR95436

3. 4-amino-4-deoxychorismate pyruvate-lyase; 4.1.3.38
   4-Amino-4-deoxychorismate + 0.630835 prot_A0A1I9LMN9 + 0.561127 prot_G00564 + 0.242813 prot_G01543 -> Pyruvate + H+, proton + 4-Aminobenzoate; p-ABA  (chloroplast)
   Genes: ATAre_1_2G28230 and ATAre_1_5G55670 and At3g55870
   Rhea 16201, 16202; KEGG R05553; MetaNetX MNXR95436

Genes: ATAre_1_2G27540, ATAre_1_2G28230, ATAre_1_5G14430, ATAre_1_5G55670, At3g55870

Subsystem: MetaCyc:4-aminobenzoate biosynthesis I